filtered-Reactions.tbl (DriesClose/Validation-PaRMMoSaHN): L-arginine biosynthesis II (acetyl cycle)
Organism: an organism or community that the file does not name
9 reactions and 10 genes.

1. hydrogen-carbonate:L-glutamine amido-ligase (ADP-forming, carbamate-phosphorylating) (rxn00414_c0), EC 6.3.5.5, 2.7.2.9
   H2O + 2 ATP + L-Glutamine + H2CO3 -> 2 H+ + 2 ADP + Phosphate + L-Glutamate + Carbamoylphosphate  (cytosol)
   Genes: (NOEMGP_09090 or NOEMGP_09380 or NOEMGP_18755) and NOEMGP_09095
   KEGG R00575; MetaNetX MNXR96485

2. Acetyl-CoA:L-glutamate N-acetyltransferase (rxn00192_c0), EC 2.3.1.1
   L-Glutamate + Acetyl-CoA -> H+ + CoA + N-Acetyl-L-glutamate  (cytosol)
   Genes: NOEMGP_01115
   KEGG R00259; MetaNetX MNXR95259

3. ATP:N-acetyl-L-glutamate 5-phosphotransferase (rxn01917_c0), EC 2.7.2.8
   ATP + N-Acetyl-L-glutamate <-> ADP + n-acetylglutamyl-phosphate  (cytosol)
   Genes: NOEMGP_01120
   KEGG R02649; MetaNetX MNXR95256

4. N2-Acetyl-L-ornithine:L-glutamate N-acetyltransferase (rxn01636_c0), EC 2.3.1.35
   L-Glutamate + N-Acetylornithine -> N-Acetyl-L-glutamate + Ornithine  (cytosol)
   Genes: NOEMGP_01115
   KEGG R02282; MetaNetX MNXR102221

5. Carbamoyl-phosphate:L-ornithine carbamoyltransferase (rxn01019_c0), EC 2.1.3.3
   Carbamoylphosphate + Ornithine -> H+ + Phosphate + Citrulline  (cytosol)
   KEGG R01398; MetaNetX MNXR102137

6. L-Citrulline:L-aspartate ligase (AMP-forming) (rxn01434_c0), EC 6.3.4.5
   ATP + L-Aspartate + Citrulline -> 2 H+ + AMP + PPi + L-Argininosuccinate  (cytosol)
   Genes: NOEMGP_01100
   MetaNetX MNXR95949

7. 2-(Nomega-L-arginino)succinate arginine-lyase (fumarate-forming) (rxn00802_c0), EC 4.3.2.1
   L-Argininosuccinate <-> L-Arginine + Fumarate  (cytosol)
   Genes: NOEMGP_01105
   MetaNetX MNXR95948

8. N2-Acetyl-L-ornithine:2-oxoglutarate aminotransferase (rxn01637_c0), EC 2.6.1.11, 2.6.1.69
   2-Oxoglutarate + N-Acetylornithine <-> L-Glutamate + 2-Acetamido-5-oxopentanoate  (cytosol)
   Genes: NOEMGP_01125 or NOEMGP_12190
   KEGG R02283; MetaNetX MNXR95388

9. rxn07456 (rxn07456_c0), EC 6.3.5.5, 2.7.2.9
   NH3 + 2 ATP + H2CO3 -> 2 H+ + 2 ADP + Phosphate + Carbamoylphosphate  (cytosol)
   Genes: (NOEMGP_09090 or NOEMGP_09380 or NOEMGP_18755) and NOEMGP_09095
   KEGG R07641; MetaNetX MNXR96486